One subsystem of Path2Models BMID000000141922, a genome-scale metabolic model of Bifidobacterium breve (strain ACS-071-V-Sch8b): 1 reaction and 1 gene.
The model assigns no subsystems; reactions are grouped by the KEGG pathway of their KEGG reaction, so a group may be only a fragment of its pathway. Arrows are two-way because the pipeline did not curate directions.

1. acetaldehyde:NAD+ oxidoreductase (CoA-acetylating), EC 1.2.1.10
   H(+) + NADH(2-) + acetyl-CoA(4-) <=> CoA + acetaldehyde + NAD(+)  (intracellular)
   Genes: HMPREF9228_1699

Subsystem: Xylene degradation